Pentose phosphate pathway in Enterococcus faecalis B3042
Subsystem of AGORA2 Enterococcus faecalis B3042, a genome-scale metabolic model of Enterococcus faecalis B3042, version 2.01. It holds 20 reactions and 16 genes.

reaction | equation | compartment | EC | gene rule | PMID
Deoxyribokinase | ATP + 2-deoxy-D-ribose => 2-deoxy-D-ribose 5-phosphate(2-) + ADP + H+ | cytosol | 2.7.1.15 | SAE_RS05250 | -
2-Deoxy-D-ribose-5-phosphate acetaldehyde-lyase | 2-deoxy-D-ribose 5-phosphate(2-) <=> Acetaldehyde + Glyceraldehyde 3-phosphate | cytosol | 4.1.2.4 | SAE_RS04795 | -
Transketolase | alpha-D-Ribose 5-phosphate + D-xylulose 5-phosphate(2-) <=> Glyceraldehyde 3-phosphate + Sedoheptulose 7-phosphate | cytosol | 2.2.1.1 | 1157362.3.1516_42.peg | -
Transketolase | D-Erythrose 4-phosphate + D-xylulose 5-phosphate(2-) <=> D-Fructose 6-phosphate + Glyceraldehyde 3-phosphate | cytosol | 2.2.1.1 | 1157362.3.1516_42.peg | -
ATPSedoheptulose 7-phosphate 1-phosphotransferase | ATP + Sedoheptulose 7-phosphate => ADP + H+ + Sedoheptulose 1,7-bisphosphate | cytosol | 2.7.1.11 | SAE_RS10695 | -
Sedoheptulose 1,7-bisphosphate D-glyceraldehyde-3-phosphate-lyase | Sedoheptulose 1,7-bisphosphate <=> Dihydroxyacetone phosphate + D-Erythrose 4-phosphate | cytosol | 4.1.2.13 | SAE_RS11355 | -
2-Deoxy-D-Ribose 1-Phosphate 1, 5-Phosphomutase Ec:5.4.2.7 | 2-Deoxy-D-ribose 1-phosphate <=> 2-deoxy-D-ribose 5-phosphate(2-) | cytosol | 5.4.2.7 | SAE_RS04835 | -
glucose 6-phosphate dehydrogenase | D-Glucose 6-phosphate + NADP+ => 6-phospho-D-glucono-1,5-lactone + H+ + NADPH | cytosol | - | SAE_RS10490 | -
6-Phosphogluconolactonase | 6-phospho-D-glucono-1,5-lactone + H2O => 6-Phospho-D-gluconate + H+ | cytosol | 3.1.1.31 | 1157362.3.1837_32.peg | -
6-phosphogluconate dehydratase | 6-Phospho-D-gluconate => 2-Dehydro-3-deoxy-D-gluconate 6-phosphate + H2O | cytosol | 4.2.1.12 | - | -
2-dehydro-3-deoxy-phosphogluconate aldolase | 2-Dehydro-3-deoxy-D-gluconate 6-phosphate => Glyceraldehyde 3-phosphate + Pyruvate | cytosol | 4.1.2.14 | - | -
Phosphogluconate Dehydrogenase | 6-Phospho-D-gluconate + NADP+ => CO2 + NADPH + D-ribulose 5-phosphate(2-) | cytosol | 1.1.1.351, 1.1.1.44 | 1157362.3.1004_18.peg or 1157362.3.2904_18.peg | -
Ribulose 5-Phosphate 3-Epimerase | D-ribulose 5-phosphate(2-) <=> D-xylulose 5-phosphate(2-) | cytosol | 5.1.3.1 | SAE_RS06000 | -
Ribose-5-Phosphate Isomerase | alpha-D-Ribose 5-phosphate <=> D-ribulose 5-phosphate(2-) | cytosol | 5.3.1.6 | SAE_RS04885 | -
Glucose dehydrogenase (ubiquinone-8 as acceptor) | D-glucose [extracellular space] + H2O [extracellular space] + Ubiquinone-8 [cytosol] => D-gluconate [extracellular space] + H+ [extracellular space] + Ubiquinol-8 [cytosol] | several | - | - | -
gluconokinase | ATP + D-gluconate => 6-Phospho-D-gluconate + ADP + H+ | cytosol | 2.7.1.12 | SAE_RS06520 | -
Phosphopentomutase | alpha-D-Ribose 1-phosphate <=> alpha-D-Ribose 5-phosphate | cytosol | 5.4.2.-, 5.4.2.2, 5.4.2.7 | SAE_RS04835 | -
Phosphoribosylpyrophosphate Synthetase | ATP + alpha-D-Ribose 5-phosphate <=> AMP + H+ + 5-Phospho-alpha-D-ribose 1-diphosphate | cytosol | 2.7.6.1 | SAE_RS15680 or SAE_RS06195 | -
Ribokinase | ATP + D-ribose => ADP + H+ + alpha-D-Ribose 5-phosphate | cytosol | 2.7.1.15 | SAE_RS05250 | -
Xylulokinase | ATP + D-xylulose => ADP + H+ + D-xylulose 5-phosphate(2-) | cytosol | 2.7.1.17 | SAE_RS08360 | -